Chlamydomonas_reinhardtii_SEED_model (dengxiao01/model_contorl): Citrate cycle (TCA cycle)
Organism: Chlamydomonas reinhardtii
16 reactions and 12 genes.
The model file names no subsystems; reactions are grouped by the subsystem or pathway that their identifiers have in BiGG, VMH, KEGG or MetaCyc, so a group may be only a fragment of its pathway.

1. (S)-malate:NAD+ oxidoreductase (rxn00248_c0), EC 1.1.1.299, 1.1.1.37
   NAD + L-Malate <-> NADH + Oxaloacetate + H+  (cytosol_0)
   Genes: Cre10.g423250.t1.2 or Cre03.g194850.t1.2 or Cre12.g483950.t1.2 or Cre02.g145800.t1.2

2. acetyl CoA oxaloacetate C acetyltransferase pro S carboxymethyl forming ADP phosphorylating (rxn00257_c0), EC 2.3.3.8
   ATP + CoA + Citrate <-> ADP + Phosphate + Acetyl-CoA + Oxaloacetate  (cytosol_0)
   Genes: Cre05.g241850.t1.2 or Cre02.g088600.t1.2

3. (S)-malate:NAD+ oxidoreductase (rxn00248_d0), EC 1.1.1.299, 1.1.1.37
   NAD + L-Malate <-> NADH + Oxaloacetate + H+  (stroma_0)
   Genes: Cre10.g423250.t1.2 or Cre03.g194850.t1.2 or Cre12.g483950.t1.2 or Cre02.g145800.t1.2

4. (S)-malate:NAD+ oxidoreductase (rxn00248_m0), EC 1.1.1.299, 1.1.1.37
   NAD + L-Malate <-> NADH + Oxaloacetate + H+  (mitochondria_0)
   Genes: Cre10.g423250.t1.2 or Cre03.g194850.t1.2 or Cre12.g483950.t1.2 or Cre02.g145800.t1.2

5. citrate condensing enzyme m0 (rxn19316_m0), EC 2.3.3.1, 2.3.3.16, 2.3.3.3
   H2O + Acetyl-CoA + Oxaloacetate -> CoA + H+ + Citrate  (mitochondria_0)
   Genes: Cre12.g514750.t1.2 or Cre03.g149100.t1.2

6. citrate hydro lyase cis aconitate forming m0 (rxn00974_m0), EC 4.2.1.3, 4.2.1.4
   Citrate <-> H2O + cis-Aconitate  (mitochondria_0)
   Genes: unknown gene

7. isocitrate hydro lyase cis aconitate forming m0 (rxn15280_m0), EC 4.2.1.3
   D-threo-Isocitric acid <-> H2O + cis-Aconitate  (mitochondria_0)
   Genes: unknown gene

8. (S)-malate:NAD+ oxidoreductase (rxn00248_x0), EC 1.1.1.299, 1.1.1.37
   NAD + L-Malate <-> NADH + Oxaloacetate + H+  (peroxisome_0)
   Genes: Cre10.g423250.t1.2 or Cre03.g194850.t1.2 or Cre12.g483950.t1.2 or Cre02.g145800.t1.2

9. citrate condensing enzyme x0 (rxn19316_x0), EC 2.3.3.1, 2.3.3.16, 2.3.3.3
   H2O + Acetyl-CoA + Oxaloacetate -> CoA + H+ + Citrate  (peroxisome_0)
   Genes: Cre12.g514750.t1.2 or Cre03.g149100.t1.2

10. Succinate:CoA ligase (ADP-forming) (rxn00285_m0), EC 6.2.1.5
   ATP + CoA + Succinate <-> ADP + Phosphate + Succinyl-CoA  (mitochondria_0)
   Genes: Cre03.g193850.t1.2 or Cre17.g703700.t1.1

11. S malate hydro lyase fumarate forming m0 (rxn00799_m0), EC 4.2.1.2
   L-Malate <-> H2O + Fumarate  (mitochondria_0)
   Genes: Cre01.g020223.t1.1

12. citrate hydro lyase cis aconitate forming (rxn00974_c0), EC 4.2.1.3, 4.2.1.4
   Citrate <-> H2O + cis-Aconitate  (cytosol_0)
   Genes: unknown gene

13. isocitrate hydro lyase cis aconitate forming (rxn15280_c0), EC 4.2.1.3
   D-threo-Isocitric acid <-> H2O + cis-Aconitate  (cytosol_0)
   Genes: unknown gene

14. citrate hydro lyase cis aconitate forming d0 (rxn00974_d0), EC 4.2.1.3, 4.2.1.4
   Citrate <-> H2O + cis-Aconitate  (stroma_0)
   Genes: unknown gene

15. isocitrate hydro lyase cis aconitate forming d0 (rxn15280_d0), EC 4.2.1.3
   D-threo-Isocitric acid <-> H2O + cis-Aconitate  (stroma_0)
   Genes: unknown gene

16. Isocitrate NAD plus oxidoreductase decarboxylating m0 (rxn15056_m0), EC 1.1.1.286, 1.1.1.41
   NAD + D-threo-Isocitric acid -> NADH + CO2 + 2-Oxoglutarate  (mitochondria_0)
   Genes: Cre02.g143250.t1.2

Genes: Cre10.g423250.t1.2, Cre03.g194850.t1.2, Cre12.g483950.t1.2, Cre02.g145800.t1.2, Cre05.g241850.t1.2, Cre02.g088600.t1.2, Cre03.g193850.t1.2, Cre17.g703700.t1.1, Cre01.g020223.t1.1, Cre02.g143250.t1.2, Cre12.g514750.t1.2, Cre03.g149100.t1.2